AGORA2 Escherichia coli P0304816 13: Transport, periplasmatic (part 2 of 5)
Organism: Escherichia coli P0304816 13
1146 reactions.

214. beta-glucuronidase reaction product export AM1c (cyclosporine), periplasmatic
   AM1c (cyclosporine) [cytosol] => AM1c (cyclosporine) [periplasm]

215. AM1c (cyclosporine) diffusion extracellular to periplasm
   AM1c (cyclosporine) [extracellular space] <=> AM1c (cyclosporine) [periplasm]

216. AM1c-glucuronide (cyclosporine) diffusion extracellular to periplasm
   AM1c-glucuronide (cyclosporine) [extracellular space] <=> AM1c-glucuronide (cyclosporine) [periplasm]

217. Glucuronate transport in via proton symport AM1c-glucuronide (cyclosporine), periplasmatic
   AM1c-glucuronide (cyclosporine) [periplasm] + H+ [periplasm] => AM1c-glucuronide (cyclosporine) [cytosol] + H+ [cytosol]

218. N-(4-Hydroxyphenyl)Propanamide Glucuronide (AM5 Glucuronide) diffusion extracellular to periplasm
   N-(4-Hydroxyphenyl)Propanamide Glucuronide (AM5 Glucuronide) [extracellular space] <=> N-(4-Hydroxyphenyl)Propanamide Glucuronide (AM5 Glucuronide) [periplasm]

219. Glucuronate transport in via proton symport N-(4-Hydroxyphenyl)Propanamide Glucuronide (AM5 Glucuronide), periplasmatic
   N-(4-Hydroxyphenyl)Propanamide Glucuronide (AM5 Glucuronide) [periplasm] + H+ [periplasm] => N-(4-Hydroxyphenyl)Propanamide Glucuronide (AM5 Glucuronide) [cytosol] + H+ [cytosol]

220. beta-glucuronidase reaction product export N-(4-Hydroxyphenyl)Propanamide (AM5), periplasmatic
   N-(4-Hydroxyphenyl)Propanamide (AM5) [cytosol] => N-(4-Hydroxyphenyl)Propanamide (AM5) [periplasm]

221. N-(4-Hydroxyphenyl)Propanamide (AM5) diffusion extracellular to periplasm
   N-(4-Hydroxyphenyl)Propanamide (AM5) [extracellular space] <=> N-(4-Hydroxyphenyl)Propanamide (AM5) [periplasm]

222. Desmethylnoralfentanil Glucuronide (AM6 Glucuronide) diffusion extracellular to periplasm
   Desmethylnoralfentanil Glucuronide (AM6 Glucuronide) [extracellular space] <=> Desmethylnoralfentanil Glucuronide (AM6 Glucuronide) [periplasm]

223. Glucuronate transport in via proton symport Desmethylnoralfentanil Glucuronide (AM6 Glucuronide), periplasmatic
   Desmethylnoralfentanil Glucuronide (AM6 Glucuronide) [periplasm] + H+ [periplasm] => Desmethylnoralfentanil Glucuronide (AM6 Glucuronide) [cytosol] + H+ [cytosol]

224. beta-glucuronidase reaction product export Desmethylnoralfentanil (AM6), periplasmatic
   Desmethylnoralfentanil (AM6) [cytosol] => Desmethylnoralfentanil (AM6) [periplasm]

225. Desmethylnoralfentanil (AM6) diffusion extracellular to periplasm
   Desmethylnoralfentanil (AM6) [extracellular space] <=> Desmethylnoralfentanil (AM6) [periplasm]

226. Carboxylamiodarone Glucuronide (M19) diffusion extracellular to periplasm
   Carboxylamiodarone Glucuronide (M19) [extracellular space] <=> Carboxylamiodarone Glucuronide (M19) [periplasm]

227. Glucuronate transport in via proton symport Carboxylamiodarone Glucuronide (M19), periplasmatic
   Carboxylamiodarone Glucuronide (M19) [periplasm] + H+ [periplasm] => Carboxylamiodarone Glucuronide (M19) [cytosol] + H+ [cytosol]

228. beta-glucuronidase reaction product export Carboxylamiodarone (M12), periplasmatic
   Carboxylamiodarone (M12) [cytosol] => Carboxylamiodarone (M12) [periplasm]

229. Carboxylamiodarone (M12) diffusion extracellular to periplasm
   Carboxylamiodarone (M12) [extracellular space] <=> Carboxylamiodarone (M12) [periplasm]

230. Amiodarone Glucuronide (M16) diffusion extracellular to periplasm
   Amiodarone Glucuronide (M16) [extracellular space] <=> Amiodarone Glucuronide (M16) [periplasm]

231. Glucuronate transport in via proton symport Amiodarone Glucuronide (M16), periplasmatic
   Amiodarone Glucuronide (M16) [periplasm] + H+ [periplasm] => Amiodarone Glucuronide (M16) [cytosol] + H+ [cytosol]

232. beta-glucuronidase reaction product export Amiodarone, periplasmatic
   Amiodarone [cytosol] => Amiodarone [periplasm]

233. Amiodarone diffusion extracellular to periplasm
   Amiodarone [extracellular space] <=> Amiodarone [periplasm]

234. Amantadine M6 Glucuronide diffusion extracellular to periplasm
   Amantadine M6 Glucuronide [extracellular space] <=> Amantadine M6 Glucuronide [periplasm]

235. Glucuronate transport in via proton symport Amantadine M6 Glucuronide, periplasmatic
   Amantadine M6 Glucuronide [periplasm] + H+ [periplasm] => Amantadine M6 Glucuronide [cytosol] + H+ [cytosol]

236. beta-glucuronidase reaction product export Oxidation Product Of M3 M6, periplasmatic
   Oxidation Product Of M3 M6 [cytosol] => Oxidation Product Of M3 M6 [periplasm]

237. Oxidation Product Of M3 M6 diffusion extracellular to periplasm
   Oxidation Product Of M3 M6 [extracellular space] <=> Oxidation Product Of M3 M6 [periplasm]

238. 4-Aminobenzoylglycine Glucuronide diffusion extracellular to periplasm
   4-Aminobenzoylglycine Glucuronide [extracellular space] <=> 4-Aminobenzoylglycine Glucuronide [periplasm]

239. Glucuronate transport in via proton symport 4-Aminobenzoylglycine Glucuronide, periplasmatic
   4-Aminobenzoylglycine Glucuronide [periplasm] + H+ [periplasm] => 4-Aminobenzoylglycine Glucuronide [cytosol] + H+ [cytosol]

240. beta-glucuronidase reaction product export 4-Aminobenzoylglycine, periplasmatic
   4-Aminobenzoylglycine [cytosol] => 4-Aminobenzoylglycine [periplasm]

241. 4-Aminobenzoylglycine diffusion extracellular to periplasm
   4-Aminobenzoylglycine [extracellular space] <=> 4-Aminobenzoylglycine [periplasm]

242. 7-Amino Nitrozepam diffusion extracellular to periplasm
   7-Amino Nitrozepam [extracellular space] <=> 7-Amino Nitrozepam [periplasm]

243. L-arabinose diffusion extracellular to periplasm
   L-arabinose [extracellular space] <=> L-arabinose [periplasm]

244. L-arabinose transport via ABC system, periplasmatic, EC 3.6.3.17
   L-arabinose [periplasm] + ATP [cytosol] + H2O [cytosol] => ADP [cytosol] + L-arabinose [cytosol] + H+ [cytosol] + phosphate [cytosol]

245. Arbutin diffusion extracellular to periplasm
   Arbutin [extracellular space] <=> Arbutin [periplasm]

246. arbutin transport via PEP:Pyr PTS, periplasmatic
   Arbutin [periplasm] + Phosphoenolpyruvate [cytosol] => Arbutin 6-phosphate [cytosol] + Pyruvate [cytosol]

247. L-arginine diffusion extracellular to periplasm
   L-arginine [extracellular space] <=> L-arginine [periplasm]

248. Y+Lat2 Utilized Transport, periplasmatic
   L-arginine [periplasm] + Ornithine [cytosol] <=> L-arginine [cytosol] + Ornithine [periplasm]

249. ornithine transport via ABC system, periplasmatic, EC 3.6.3.21
   ATP [cytosol] + H2O [cytosol] + Ornithine [periplasm] => ADP [cytosol] + H+ [cytosol] + Ornithine [cytosol] + phosphate [cytosol]

250. putrescine/ornithine antiporter, periplasmatic
   Ornithine [cytosol] + Putrescine [periplasm] <=> Ornithine [periplasm] + Putrescine [cytosol]

251. Ornithine diffusion extracellular to periplasm
   Ornithine [extracellular space] <=> Ornithine [periplasm]

252. putrescine excretion (cytosol to extracellular), periplasmatic
   Putrescine [cytosol] => Putrescine [periplasm]

253. Putrescine-ABC transport, periplasmatic, EC 3.6.3.31
   ATP [cytosol] + H2O [cytosol] + Putrescine [periplasm] => ADP [cytosol] + H+ [cytosol] + phosphate [cytosol] + Putrescine [cytosol]

254. putrescine transport in via proton symport, periplasmatic
   H+ [periplasm] + Putrescine [periplasm] => H+ [cytosol] + Putrescine [cytosol]

255. Putrescine diffusion extracellular to periplasm
   Putrescine [extracellular space] <=> Putrescine [periplasm]

256. L-asparagine diffusion extracellular to periplasm
   L-asparagine [extracellular space] <=> L-asparagine [periplasm]

257. L-asparagine reversible transport via proton symport, periplasmatic
   L-asparagine [periplasm] + H+ [periplasm] <=> L-asparagine [cytosol] + H+ [cytosol]

258. arsenite diffusion extracellular to periplasm
   arsenite [extracellular space] <=> arsenite [periplasm]

259. arsenite transport via diffusion, periplasmatic
   arsenite [periplasm] <=> arsenite [cytosol]

260. arsenate diffusion extracellular to periplasm
   arsenate [extracellular space] <=> arsenate [periplasm]

261. Arsenate transport via permease, periplasmatic
   arsenate [periplasm] <=> arsenate [cytosol]

262. L-aspartate diffusion extracellular to periplasm
   L-aspartate [extracellular space] <=> L-aspartate [periplasm]

263. L-aspartate transport via ABC system, periplasmatic, EC 3.6.3.21
   L-aspartate [periplasm] + ATP [cytosol] + H2O [cytosol] => ADP [cytosol] + L-aspartate [cytosol] + H+ [cytosol] + phosphate [cytosol]

264. Aspartate transport via proton symport (2 H) irreversible, periplasmatic
   L-aspartate [periplasm] + 2 H+ [periplasm] => L-aspartate [cytosol] + 2 H+ [cytosol]

265. L-asparate transport via proton symport (3 H), periplasmatic
   L-aspartate [periplasm] + 3 H+ [periplasm] => L-aspartate [cytosol] + 3 H+ [cytosol]

266. beta-glucuronidase reaction product export atorvastatin-acid, periplasmatic
   atorvastatin-acid [cytosol] => atorvastatin-acid [periplasm]

267. atorvastatin-acid diffusion extracellular to periplasm
   atorvastatin-acid [extracellular space] <=> atorvastatin-acid [periplasm]

268. atorvastatin-acyl-glucuronide / G2 diffusion extracellular to periplasm
   atorvastatin-acyl-glucuronide / G2 [extracellular space] <=> atorvastatin-acyl-glucuronide / G2 [periplasm]

269. Glucuronate transport in via proton symport atorvastatin-acyl-glucuronide / G2, periplasmatic
   atorvastatin-acyl-glucuronide / G2 [periplasm] + H+ [periplasm] => atorvastatin-acyl-glucuronide / G2 [cytosol] + H+ [cytosol]

270. atorvastatin-ether-glucuronide -G1 diffusion extracellular to periplasm
   atorvastatin-ether-glucuronide -G1 [extracellular space] <=> atorvastatin-ether-glucuronide -G1 [periplasm]

271. Glucuronate transport in via proton symport atorvastatin-ether-glucuronide -G1, periplasmatic
   atorvastatin-ether-glucuronide -G1 [periplasm] + H+ [periplasm] => atorvastatin-ether-glucuronide -G1 [cytosol] + H+ [cytosol]

272. atorvastatin-lactone-ether-glucuronide / G3 diffusion extracellular to periplasm
   atorvastatin-lactone-ether-glucuronide / G3 [extracellular space] <=> atorvastatin-lactone-ether-glucuronide / G3 [periplasm]

273. Glucuronate transport in via proton symport atorvastatin-lactone-ether-glucuronide / G3, periplasmatic
   atorvastatin-lactone-ether-glucuronide / G3 [periplasm] + H+ [periplasm] => atorvastatin-lactone-ether-glucuronide / G3 [cytosol] + H+ [cytosol]

274. beta-glucuronidase reaction product export atorvastatin-lactone, periplasmatic
   atorvastatin-lactone [cytosol] => atorvastatin-lactone [periplasm]

275. atorvastatin-lactone diffusion extracellular to periplasm
   atorvastatin-lactone [extracellular space] <=> atorvastatin-lactone [periplasm]

276. Bis-(P-Hydroxy-Phenyl)-Pyridyl-2-Methane Glucuronide diffusion extracellular to periplasm
   Bis-(P-Hydroxy-Phenyl)-Pyridyl-2-Methane Glucuronide [extracellular space] <=> Bis-(P-Hydroxy-Phenyl)-Pyridyl-2-Methane Glucuronide [periplasm]

277. Glucuronate transport in via proton symport Bis-(P-Hydroxy-Phenyl)-Pyridyl-2-Methane Glucuronide, periplasmatic
   Bis-(P-Hydroxy-Phenyl)-Pyridyl-2-Methane Glucuronide [periplasm] + H+ [periplasm] => Bis-(P-Hydroxy-Phenyl)-Pyridyl-2-Methane Glucuronide [cytosol] + H+ [cytosol]

278. beta-glucuronidase reaction product export (Bis-(P-Hydroxyphenyl)-Pyridyl-2-Methane, periplasmatic
   (Bis-(P-Hydroxyphenyl)-Pyridyl-2-Methane [cytosol] => (Bis-(P-Hydroxyphenyl)-Pyridyl-2-Methane [periplasm]

279. (Bis-(P-Hydroxyphenyl)-Pyridyl-2-Methane diffusion extracellular to periplasm
   (Bis-(P-Hydroxyphenyl)-Pyridyl-2-Methane [extracellular space] <=> (Bis-(P-Hydroxyphenyl)-Pyridyl-2-Methane [periplasm]

280. beta-glucuronidase reaction product export BILR 355, periplasmatic
   BILR 355 [cytosol] => BILR 355 [periplasm]

281. BILR 355 diffusion extracellular to periplasm
   BILR 355 [extracellular space] <=> BILR 355 [periplasm]

282. BILR M10 diffusion extracellular to periplasm
   BILR M10 [extracellular space] <=> BILR M10 [periplasm]

283. Glucuronate transport in via proton symport BILR M10, periplasmatic
   BILR M10 [periplasm] + H+ [periplasm] => BILR M10 [cytosol] + H+ [cytosol]

284. BILR M12 diffusion extracellular to periplasm
   BILR M12 [extracellular space] <=> BILR M12 [periplasm]

285. Glucuronate transport in via proton symport BILR M12, periplasmatic
   BILR M12 [periplasm] + H+ [periplasm] => BILR M12 [cytosol] + H+ [cytosol]

286. beta-glucuronidase reaction product export BILR M14, periplasmatic
   BILR M14 [cytosol] => BILR M14 [periplasm]

287. BILR M14 diffusion extracellular to periplasm
   BILR M14 [extracellular space] <=> BILR M14 [periplasm]

288. BILR M15 diffusion extracellular to periplasm
   BILR M15 [extracellular space] <=> BILR M15 [periplasm]

289. Glucuronate transport in via proton symport BILR M15, periplasmatic
   BILR M15 [periplasm] + H+ [periplasm] => BILR M15 [cytosol] + H+ [cytosol]

290. BILR M16 diffusion extracellular to periplasm
   BILR M16 [extracellular space] <=> BILR M16 [periplasm]

291. Glucuronate transport in via proton symport BILR M16, periplasmatic
   BILR M16 [periplasm] + H+ [periplasm] => BILR M16 [cytosol] + H+ [cytosol]

292. beta-glucuronidase reaction product export BILR M7, periplasmatic
   BILR M7 [cytosol] => BILR M7 [periplasm]

293. BILR M7 diffusion extracellular to periplasm
   BILR M7 [extracellular space] <=> BILR M7 [periplasm]

294. Bosentan Glucuronide diffusion extracellular to periplasm
   Bosentan Glucuronide [extracellular space] <=> Bosentan Glucuronide [periplasm]

295. Glucuronate transport in via proton symport Bosentan Glucuronide, periplasmatic
   Bosentan Glucuronide [periplasm] + H+ [periplasm] => Bosentan Glucuronide [cytosol] + H+ [cytosol]

296. beta-glucuronidase reaction product export Bosentan, periplasmatic
   Bosentan [cytosol] => Bosentan [periplasm]

297. Bosentan diffusion extracellular to periplasm
   Bosentan [extracellular space] <=> Bosentan [periplasm]

298. Biotin diffusion extracellular to periplasm
   Biotin [extracellular space] <=> Biotin [periplasm]

299. Biotin uptake via permease (reversible), periplasmatic
   Biotin [periplasm] <=> Biotin [cytosol]

300. butanesulfonate diffusion extracellular to periplasm
   butanesulfonate [extracellular space] <=> butanesulfonate [periplasm]

301. butanesulfonate transport via ABC system, periplasmatic
   ATP [cytosol] + butanesulfonate [periplasm] + H2O [cytosol] => ADP [cytosol] + butanesulfonate [cytosol] + H+ [cytosol] + phosphate [cytosol]

302. Benzamide transport via proton symport, periplasm
   Benzamide [periplasm] + H+ [periplasm] <=> Benzamide [cytosol] + H+ [cytosol]

303. Benzoic Acid Glucuronide diffusion extracellular to periplasm
   Benzoic Acid Glucuronide [extracellular space] <=> Benzoic Acid Glucuronide [periplasm]

304. Glucuronate transport in via proton symport Benzoic Acid Glucuronide, periplasmatic
   Benzoic Acid Glucuronide [periplasm] + H+ [periplasm] => Benzoic Acid Glucuronide [cytosol] + H+ [cytosol]

305. beta-glucuronidase reaction product export Benzoate, periplasmatic
   benzoate [cytosol] => benzoate [periplasm]

306. benzoate diffusion extracellular to periplasm
   benzoate [extracellular space] <=> benzoate [periplasm]

307. chenodeoxycholate diffusion extracellular to periplasm
   chenodeoxycholate [extracellular space] <=> chenodeoxycholate [periplasm]

308. Bile acid transport, chenodeoxycholate, periplasmatic
   chenodeoxycholate [periplasm] + H+ [periplasm] <=> chenodeoxycholate [cytosol] + H+ [cytosol]

309. calcium(2+) diffusion extracellular to periplasm, EC 3.6.3.8
   calcium(2+) [extracellular space] <=> calcium(2+) [periplasm]

310. Calcium transport via proton antiport, irreversible, periplasmatic
   calcium(2+) [periplasm] + H+ [cytosol] => calcium(2+) [cytosol] + H+ [periplasm]

311. S-carboxy ibuprofen glucuronide diffusion extracellular to periplasm
   S-carboxy ibuprofen glucuronide [extracellular space] <=> S-carboxy ibuprofen glucuronide [periplasm]

312. Glucuronate transport in via proton symport (in),S-carboxy ibuprofen glucuronide, periplasmatic
   S-carboxy ibuprofen glucuronide [periplasm] + H+ [periplasm] => S-carboxy ibuprofen glucuronide [cytosol] + H+ [cytosol]

313. beta-glucuronidase reaction product export,S-carboxy ibuprofen, periplasmatic
   S-carboxy ibuprofen [cytosol] => S-carboxy ibuprofen [periplasm]

314. S-carboxy ibuprofen diffusion extracellular to periplasm
   S-carboxy ibuprofen [extracellular space] <=> S-carboxy ibuprofen [periplasm]

315. Cob(I)alamin diffusion extracellular to periplasm
   Cob(I)alamin [extracellular space] <=> Cob(I)alamin [periplasm]

316. Cob(1)alamin transport via ABC system, periplasmatic, EC 3.6.3.33
   ATP [cytosol] + Cob(I)alamin [periplasm] + H2O [cytosol] => ADP [cytosol] + Cob(I)alamin [cytosol] + H+ [cytosol] + phosphate [cytosol]

317. Cobalamin secretion, periplasmatic
   Cob(I)alamin [cytosol] => Cob(I)alamin [periplasm]

318. Cob(II)alamin diffusion extracellular to periplasm
   Cob(II)alamin [extracellular space] <=> Cob(II)alamin [periplasm]

319. Cob(II)alamin transport via ABC system, periplasmatic
   ATP [cytosol] + Cob(II)alamin [periplasm] + H2O [cytosol] => ADP [cytosol] + Cob(II)alamin [cytosol] + H+ [cytosol] + phosphate [cytosol]

320. Carbamazepine Glucuronide diffusion extracellular to periplasm
   Carbamazepine Glucuronide [extracellular space] <=> Carbamazepine Glucuronide [periplasm]

321. Glucuronate transport in via proton symport Carbamazepine Glucuronide, periplasmatic
   Carbamazepine Glucuronide [periplasm] + H+ [periplasm] => Carbamazepine Glucuronide [cytosol] + H+ [cytosol]

322. beta-glucuronidase reaction product export Carbamazepine, periplasmatic
   Carbamazepine [cytosol] => Carbamazepine [periplasm]

323. Carbamazepine diffusion extracellular to periplasm
   Carbamazepine [extracellular space] <=> Carbamazepine [periplasm]

324. cadmium transport out via ABC system, periplasmatic
   ATP [cytosol] + Cadmium [cytosol] + H2O [cytosol] => ADP [cytosol] + Cadmium [periplasm] + H+ [cytosol] + phosphate [cytosol]

325. Cadmium diffusion extracellular to periplasm
   Cadmium [extracellular space] <=> Cadmium [periplasm]

326. CD6168 Glucuronide diffusion extracellular to periplasm
   CD6168 Glucuronide [extracellular space] <=> CD6168 Glucuronide [periplasm]

327. Glucuronate transport in via proton symport CD6168 Glucuronide, periplasmatic
   CD6168 Glucuronide [periplasm] + H+ [periplasm] => CD6168 Glucuronide [cytosol] + H+ [cytosol]

328. beta-glucuronidase reaction product export CD6168, periplasmatic
   CD6168 [cytosol] => CD6168 [periplasm]

329. CD6168 diffusion extracellular to periplasm
   CD6168 [extracellular space] <=> CD6168 [periplasm]

330. cellobiose diffusion extracellular to periplasm
   cellobiose [extracellular space] <=> cellobiose [periplasm]

331. cellobiose transport via PEPPyr PTS, periplasmatic
   cellobiose [periplasm] + Phosphoenolpyruvate [cytosol] => 6-Phospho-beta-D-glucosyl-(1,4)-D-glucose [cytosol] + Pyruvate [cytosol]

332. L-cysteinylglycine diffusion extracellular to periplasm
   L-cysteinylglycine [extracellular space] <=> L-cysteinylglycine [periplasm]

333. L-cysteinylglycine transport via ABC system, periplasmatic
   ATP [cytosol] + L-cysteinylglycine [periplasm] + H2O [cytosol] => ADP [cytosol] + L-cysteinylglycine [cytosol] + H+ [cytosol] + phosphate [cytosol]

334. Chloramphenicol 3-Glucuronide diffusion extracellular to periplasm
   Chloramphenicol 3-Glucuronide [extracellular space] <=> Chloramphenicol 3-Glucuronide [periplasm]

335. Glucuronate transport in via proton symport Chloramphenicol 3-Glucuronide, periplasmatic
   Chloramphenicol 3-Glucuronide [periplasm] + H+ [periplasm] => Chloramphenicol 3-Glucuronide [cytosol] + H+ [cytosol]

336. beta-glucuronidase reaction product export Chloramphenicol, periplasmatic
   Chloramphenicol [cytosol] => Chloramphenicol [periplasm]

337. Chloramphenicol diffusion extracellular to periplasm
   Chloramphenicol [extracellular space] <=> Chloramphenicol [periplasm]

338. Cholate diffusion extracellular to periplasm
   Cholate [extracellular space] <=> Cholate [periplasm]

339. Bile acid transport, cholate, periplasmatic
   Cholate [periplasm] + H+ [periplasm] <=> Cholate [cytosol] + H+ [cytosol]

340. Choline diffusion extracellular to periplasm
   Choline [extracellular space] <=> Choline [periplasm]

341. choline transport via proton symport, reversible, periplasmatic
   Choline [periplasm] + H+ [periplasm] <=> Choline [cytosol] + H+ [cytosol]

342. Citrate diffusion extracellular to periplasm
   Citrate [extracellular space] <=> Citrate [periplasm]

343. Citrate transport via succinate antiport, periplasmatic
   Citrate [periplasm] + Succinate [cytosol] <=> Citrate [cytosol] + Succinate [periplasm]

344. succinate transport via proton symport (2 H), periplasmatic
   2 H+ [periplasm] + Succinate [periplasm] => 2 H+ [cytosol] + Succinate [cytosol]

345. Succinate transport via diffusion, periplasmatic
   Succinate [cytosol] <=> Succinate [periplasm]

346. Succintate transport via proton symport (3 H), periplasmatic
   3 H+ [periplasm] + Succinate [periplasm] => 3 H+ [cytosol] + Succinate [cytosol]

347. Succinate diffusion extracellular to periplasm
   Succinate [extracellular space] <=> Succinate [periplasm]

348. Carboxycelecoxib Glucuronide diffusion extracellular to periplasm
   Carboxycelecoxib Glucuronide [extracellular space] <=> Carboxycelecoxib Glucuronide [periplasm]

349. Glucuronate transport in via proton symport Carboxycelecoxib Glucuronide, periplasmatic
   Carboxycelecoxib Glucuronide [periplasm] + H+ [periplasm] => Carboxycelecoxib Glucuronide [cytosol] + H+ [cytosol]

350. beta-glucuronidase reaction product export Carboxycelecoxib, periplasmatic
   Carboxycelecoxib [cytosol] => Carboxycelecoxib [periplasm]

351. Carboxycelecoxib diffusion extracellular to periplasm
   Carboxycelecoxib [extracellular space] <=> Carboxycelecoxib [periplasm]

352. Celecoxib Glucuronide diffusion extracellular to periplasm
   Celecoxib Glucuronide [extracellular space] <=> Celecoxib Glucuronide [periplasm]

353. Glucuronate transport in via proton symport Celecoxib Glucuronide, periplasmatic
   Celecoxib Glucuronide [periplasm] + H+ [periplasm] => Celecoxib Glucuronide [cytosol] + H+ [cytosol]

354. beta-glucuronidase reaction product export Celecoxib, periplasmatic
   Celecoxib [cytosol] => Celecoxib [periplasm]

355. Celecoxib diffusion extracellular to periplasm
   Celecoxib [extracellular space] <=> Celecoxib [periplasm]

356. beta-glucuronidase reaction product export Clopidogrel Carboxylic Acid, periplasmatic
   Clopidogrel Carboxylic Acid [cytosol] => Clopidogrel Carboxylic Acid [periplasm]

357. Clopidogrel Carboxylic Acid diffusion extracellular to periplasm
   Clopidogrel Carboxylic Acid [extracellular space] <=> Clopidogrel Carboxylic Acid [periplasm]

358. Clopidogrel Acyl-Beta-D-Glucuronide diffusion extracellular to periplasm
   Clopidogrel Acyl-Beta-D-Glucuronide [extracellular space] <=> Clopidogrel Acyl-Beta-D-Glucuronide [periplasm]

359. Glucuronate transport in via proton symport Clopidogrel Acyl-Beta-D-Glucuronide, periplasmatic
   Clopidogrel Acyl-Beta-D-Glucuronide [periplasm] + H+ [periplasm] => Clopidogrel Acyl-Beta-D-Glucuronide [cytosol] + H+ [cytosol]

360. Chloride diffusion extracellular to periplasm
   Chloride [extracellular space] <=> Chloride [periplasm]

361. Major Facilitator(MFS) TCDB:2.A.1.14.6, periplasmatic
   Chloride [periplasm] <=> Chloride [cytosol]

362. carbon dioxide diffusion extracellular to periplasm
   CO2 [extracellular space] <=> CO2 [periplasm]

363. CO2 Transporter via Diffusion, periplasmatic
   CO2 [periplasm] <=> CO2 [cytosol]

364. Co2+ diffusion extracellular to periplasm
   Co2+ [extracellular space] <=> Co2+ [periplasm]

365. cobalt transport in/out via permease (no H+), periplasmatic
   Co2+ [cytosol] <=> Co2+ [periplasm]

366. L-Carnitine diffusion extracellular to periplasm
   L-Carnitine [extracellular space] <=> L-Carnitine [periplasm]

367. Carnitine/butyrobetaine antiporter, periplasmatic
   L-Carnitine [periplasm] + gamma-butyrobetaine [cytosol] <=> L-Carnitine [cytosol] + gamma-butyrobetaine [periplasm]

368. gamma-butyrobetaine diffusion extracellular to periplasm
   gamma-butyrobetaine [extracellular space] <=> gamma-butyrobetaine [periplasm]

369. beta-glucuronidase reaction product export cerivastatin-M1, periplasmatic
   cerivastatin-M1 [cytosol] => cerivastatin-M1 [periplasm]

370. cerivastatin-M1 diffusion extracellular to periplasm
   cerivastatin-M1 [extracellular space] <=> cerivastatin-M1 [periplasm]

371. beta-glucuronidase reaction product export cerivastatin-M23, periplasmatic
   cerivastatin-M23 [cytosol] => cerivastatin-M23 [periplasm]

372. cerivastatin-M23 diffusion extracellular to periplasm
   cerivastatin-M23 [extracellular space] <=> cerivastatin-M23 [periplasm]

373. cytosine diffusion extracellular to periplasm
   cytosine [extracellular space] <=> cytosine [periplasm]

374. cytosine transport in via proton symport, periplasmatic
   cytosine [periplasm] + H+ [periplasm] => cytosine [cytosol] + H+ [cytosol]

375. crotonobetaine diffusion extracellular to periplasm
   crotonobetaine [extracellular space] <=> crotonobetaine [periplasm]

376. Crotonobetaine transport, periplasmatic
   crotonobetaine [cytosol] => crotonobetaine [periplasm]

377. Cu2+ diffusion extracellular to periplasm
   Cu2+ [extracellular space] <=> Cu2+ [periplasm]

378. Copper transport via ABC system, periplasmatic
   ATP [cytosol] + Cu2+ [periplasm] + H2O [cytosol] => ADP [cytosol] + Cu2+ [cytosol] + H+ [cytosol] + phosphate [cytosol]

379. Copper export via ATPase, periplasmatic
   ATP [cytosol] + Cu2+ [cytosol] + H2O [cytosol] => ADP [cytosol] + Cu2+ [periplasm] + H+ [cytosol] + phosphate [cytosol]

380. cerivastatin-M1-glucuronide diffusion extracellular to periplasm
   cerivastatin-M1-glucuronide [extracellular space] <=> cerivastatin-M1-glucuronide [periplasm]

381. Glucuronate transport in via proton symport cerivastatin-M1-glucuronide, periplasmatic
   cerivastatin-M1-glucuronide [periplasm] + H+ [periplasm] => cerivastatin-M1-glucuronide [cytosol] + H+ [cytosol]

382. cerivastatin-M23-glucuronide diffusion extracellular to periplasm
   cerivastatin-M23-glucuronide [extracellular space] <=> cerivastatin-M23-glucuronide [periplasm]

383. Glucuronate transport in via proton symport cerivastatin-M23-glucuronide, periplasmatic
   cerivastatin-M23-glucuronide [periplasm] + H+ [periplasm] => cerivastatin-M23-glucuronide [cytosol] + H+ [cytosol]

384. Cyanate diffusion extracellular to periplasm
   Cyanate [extracellular space] <=> Cyanate [periplasm]

385. Cyanate transport via proton symport, periplasmatic
   Cyanate [periplasm] + H+ [periplasm] => Cyanate [cytosol] + H+ [cytosol]

386. Cytidine diffusion extracellular to periplasm
   Cytidine [extracellular space] <=> Cytidine [periplasm]

387. cytidine transport in via proton symport, periplasmatic
   Cytidine [periplasm] + H+ [periplasm] => Cytidine [cytosol] + H+ [cytosol]

388. Cytidine Transport in via Sodium Symport, periplasmatic
   Cytidine [periplasm] + Sodium [periplasm] => Cytidine [cytosol] + Sodium [cytosol]

389. Clonazepam diffusion extracellular to periplasm
   Clonazepam [extracellular space] <=> Clonazepam [periplasm]

390. Deaminated Amiodarone Glucuronide (M14) diffusion extracellular to periplasm
   Deaminated Amiodarone Glucuronide (M14) [extracellular space] <=> Deaminated Amiodarone Glucuronide (M14) [periplasm]

391. Glucuronate transport in via proton symport Deaminated Amiodarone Glucuronide (M14), periplasmatic
   Deaminated Amiodarone Glucuronide (M14) [periplasm] + H+ [periplasm] => Deaminated Amiodarone Glucuronide (M14) [cytosol] + H+ [cytosol]

392. beta-glucuronidase reaction product export Deaminated Amiodarone (M5), periplasmatic
   Deaminated Amiodarone (M5) [cytosol] => Deaminated Amiodarone (M5) [periplasm]

393. Deaminated Amiodarone (M5) diffusion extracellular to periplasm
   Deaminated Amiodarone (M5) [extracellular space] <=> Deaminated Amiodarone (M5) [periplasm]

394. 2-deoxyadenosine diffusion extracellular to periplasm
   2-deoxyadenosine [extracellular space] <=> 2-deoxyadenosine [periplasm]

395. deoxyadenosine transport in via proton symport reversible, periplasmatic
   2-deoxyadenosine [periplasm] + H+ [periplasm] <=> 2-deoxyadenosine [cytosol] + H+ [cytosol]

396. Diclofenac Acyl Glucuronide diffusion extracellular to periplasm
   Diclofenac Acyl Glucuronide [extracellular space] <=> Diclofenac Acyl Glucuronide [periplasm]

397. Glucuronate transport in via proton symport Diclofenac Acyl Glucuronide, periplasmatic
   Diclofenac Acyl Glucuronide [periplasm] + H+ [periplasm] => Diclofenac Acyl Glucuronide [cytosol] + H+ [cytosol]

398. beta-glucuronidase reaction product export Diclofenac, periplasmatic
   Diclofenac [cytosol] => Diclofenac [periplasm]

399. Diclofenac diffusion extracellular to periplasm
   Diclofenac [extracellular space] <=> Diclofenac [periplasm]

400. Deoxycytidine diffusion extracellular to periplasm
   Deoxycytidine [extracellular space] <=> Deoxycytidine [periplasm]

401. deoxycytidine transport in via proton symport reversible, periplasmatic
   Deoxycytidine [periplasm] + H+ [periplasm] <=> Deoxycytidine [cytosol] + H+ [cytosol]

402. Di-N-Desethylamiodarone Glucuronide Conjugate (DDEA_Glc)  diffusion extracellular to periplasm
   Di-N-Desethylamiodarone Glucuronide Conjugate (DDEA_Glc) [extracellular space] <=> Di-N-Desethylamiodarone Glucuronide Conjugate (DDEA_Glc) [periplasm]

403. Glucuronate transport in via proton symport Di-N-Desethylamiodarone Glucuronide Conjugate (DDEA_Glc), periplasmatic
   Di-N-Desethylamiodarone Glucuronide Conjugate (DDEA_Glc) [periplasm] + H+ [periplasm] => Di-N-Desethylamiodarone Glucuronide Conjugate (DDEA_Glc) [cytosol] + H+ [cytosol]

404. beta-glucuronidase reaction product export Di-N-Desethylamiodarone (DDEA), periplasmatic
   Di-N-Desethylamiodarone (DDEA) [cytosol] => Di-N-Desethylamiodarone (DDEA) [periplasm]

405. Di-N-Desethylamiodarone (DDEA)  diffusion extracellular to periplasm
   Di-N-Desethylamiodarone (DDEA) [extracellular space] <=> Di-N-Desethylamiodarone (DDEA) [periplasm]

406. Desmethylastemozole Glucuronide diffusion extracellular to periplasm
   Desmethylastemozole Glucuronide [extracellular space] <=> Desmethylastemozole Glucuronide [periplasm]

407. Glucuronate transport in via proton symport Desmethylastemozole Glucuronide, periplasmatic
   Desmethylastemozole Glucuronide [periplasm] + H+ [periplasm] => Desmethylastemozole Glucuronide [cytosol] + H+ [cytosol]

408. beta-glucuronidase reaction product export Desmethylastemizole, periplasmatic
   Desmethylastemizole [cytosol] => Desmethylastemizole [periplasm]

409. Desmethylastemizole diffusion extracellular to periplasm
   Desmethylastemizole [extracellular space] <=> Desmethylastemizole [periplasm]

410. Gemcitabine diffusion extracellular to periplasm
   Gemcitabine [extracellular space] <=> Gemcitabine [periplasm]

411. Cytidine Deaminase (Gemcitabine), periplasmatic
   Gemcitabine + H2O + H+ => 2,2-Difluorodeoxyuridine + Ammonium  (periplasm)

412. 2,2-Difluorodeoxyuridine diffusion extracellular to periplasm
   2,2-Difluorodeoxyuridine [extracellular space] <=> 2,2-Difluorodeoxyuridine [periplasm]

413. Deoxyguanosine diffusion extracellular to periplasm
   Deoxyguanosine [extracellular space] <=> Deoxyguanosine [periplasm]

414. deoxyguanosine transport in via proton symport, periplasmatic
   Deoxyguanosine [periplasm] + H+ [periplasm] => Deoxyguanosine [cytosol] + H+ [cytosol]

415. 5,6-Dihydro-5-fluorouracil diffusion extracellular to periplasm
   5,6-Dihydro-5-fluorouracil [extracellular space] <=> 5,6-Dihydro-5-fluorouracil [periplasm]

416. 5,6-Dihydro 5-Fluoro Uracil Transport via Faciliated Diffusion, periplasmatic
   5,6-Dihydro-5-fluorouracil [periplasm] <=> 5,6-Dihydro-5-fluorouracil [cytosol]

417. 2,3-dihydroxicinnamic acid diffusion extracellular to periplasm
   2,3-dihydroxicinnamic acid [extracellular space] <=> 2,3-dihydroxicinnamic acid [periplasm]

418. 2,3-dihydroxicinnamic acid transport in via proton symport reversible, periplasmatic
   2,3-dihydroxicinnamic acid [periplasm] + H+ [periplasm] <=> 2,3-dihydroxicinnamic acid [cytosol] + H+ [cytosol]

419. 3-(2,3-Dihydroxyphenyl)propanoate diffusion extracellular to periplasm
   3-(2,3-Dihydroxyphenyl)propanoate [extracellular space] <=> 3-(2,3-Dihydroxyphenyl)propanoate [periplasm]

420. 3-(2,3-Dihydroxyphenyl)propanoate transport in via proton symport reversible, periplasmatic
   3-(2,3-Dihydroxyphenyl)propanoate [periplasm] + H+ [periplasm] <=> 3-(2,3-Dihydroxyphenyl)propanoate [cytosol] + H+ [cytosol]

421. Digoxin 16-Glucuronide diffusion extracellular to periplasm
   Digoxin 16-Glucuronide [extracellular space] <=> Digoxin 16-Glucuronide [periplasm]

422. Glucuronate transport in via proton symport Digoxin 16-Glucuronide, periplasmatic
   Digoxin 16-Glucuronide [periplasm] + H+ [periplasm] => Digoxin 16-Glucuronide [cytosol] + H+ [cytosol]

423. beta-glucuronidase reaction product export Digoxin, periplasmatic
   Digoxin [cytosol] => Digoxin [periplasm]

424. Digoxin diffusion extracellular to periplasm
   Digoxin [extracellular space] <=> Digoxin [periplasm]

425. Deoxyinosine diffusion extracellular to periplasm
   Deoxyinosine [extracellular space] <=> Deoxyinosine [periplasm]

426. deoxyinosine transport in via proton symport, periplasmatic
   Deoxyinosine [periplasm] + H+ [periplasm] => Deoxyinosine [cytosol] + H+ [cytosol]

427. Deleobuvir Glucuronide diffusion extracellular to periplasm
   Deleobuvir Glucuronide [extracellular space] <=> Deleobuvir Glucuronide [periplasm]

428. Glucuronate transport in via proton symport Deleobuvir Glucuronide, periplasmatic
   Deleobuvir Glucuronide [periplasm] + H+ [periplasm] => Deleobuvir Glucuronide [cytosol] + H+ [cytosol]

429. beta-glucuronidase reaction product export Deleobuvir, periplasmatic
   Deleobuvir [cytosol] => Deleobuvir [periplasm]

430. Deleobuvir diffusion extracellular to periplasm
   Deleobuvir [extracellular space] <=> Deleobuvir [periplasm]

431. Dimethylamine diffusion extracellular to periplasm
   Dimethylamine [extracellular space] <=> Dimethylamine [periplasm]

432. Dimethylamine transport via proton symport, reversible, periplasmatic
   Dimethylamine [periplasm] + H+ [periplasm] <=> Dimethylamine [cytosol] + H+ [cytosol]

433. Dimethyl sulfoxide diffusion extracellular to periplasm
   Dimethyl sulfoxide [extracellular space] <=> Dimethyl sulfoxide [periplasm]

434. Dimethyl sulfide diffusion extracellular to periplasm
   Dimethyl sulfide [extracellular space] <=> Dimethyl sulfide [periplasm]

435. beta-glucuronidase reaction product export 5-O-Desmethyl Donepezil, periplasmatic
   5-O-Desmethyl Donepezil [cytosol] => 5-O-Desmethyl Donepezil [periplasm]

436. 5-O-Desmethyl Donepezil diffusion extracellular to periplasm
   5-O-Desmethyl Donepezil [extracellular space] <=> 5-O-Desmethyl Donepezil [periplasm]

437. beta-glucuronidase reaction product export 6-O-Desmethyldonepezil, periplasmatic
   6-O-Desmethyldonepezil [cytosol] => 6-O-Desmethyldonepezil [periplasm]

438. 6-O-Desmethyldonepezil diffusion extracellular to periplasm
   6-O-Desmethyldonepezil [extracellular space] <=> 6-O-Desmethyldonepezil [periplasm]

439. Donepezil Metabolite M11 diffusion extracellular to periplasm
   Donepezil Metabolite M11 [extracellular space] <=> Donepezil Metabolite M11 [periplasm]

440. Glucuronate transport in via proton symport Donepezil Metabolite M11, periplasmatic
   Donepezil Metabolite M11 [periplasm] + H+ [periplasm] => Donepezil Metabolite M11 [cytosol] + H+ [cytosol]

441. Donepezil Metabolite M12 diffusion extracellular to periplasm
   Donepezil Metabolite M12 [extracellular space] <=> Donepezil Metabolite M12 [periplasm]

442. Glucuronate transport in via proton symport Donepezil Metabolite M12, periplasmatic
   Donepezil Metabolite M12 [periplasm] + H+ [periplasm] => Donepezil Metabolite M12 [cytosol] + H+ [cytosol]

443. Donepezil Metabolite M13 diffusion extracellular to periplasm
   Donepezil Metabolite M13 [extracellular space] <=> Donepezil Metabolite M13 [periplasm]

444. Glucuronate transport in via proton symport Donepezil Metabolite M13, periplasmatic
   Donepezil Metabolite M13 [periplasm] + H+ [periplasm] => Donepezil Metabolite M13 [cytosol] + H+ [cytosol]

445. Donepezil Metabolite M14 diffusion extracellular to periplasm
   Donepezil Metabolite M14 [extracellular space] <=> Donepezil Metabolite M14 [periplasm]

446. Glucuronate transport in via proton symport Donepezil Metabolite M14, periplasmatic
   Donepezil Metabolite M14 [periplasm] + H+ [periplasm] => Donepezil Metabolite M14 [cytosol] + H+ [cytosol]

447. beta-glucuronidase reaction product export Donepezil Metabolite M9, periplasmatic
   Donepezil Metabolite M9 [cytosol] => Donepezil Metabolite M9 [periplasm]

448. Donepezil Metabolite M9 diffusion extracellular to periplasm
   Donepezil Metabolite M9 [extracellular space] <=> Donepezil Metabolite M9 [periplasm]

449. Etravarine Dihydroxylated Glucuronide diffusion extracellular to periplasm
   Etravarine Dihydroxylated Glucuronide [extracellular space] <=> Etravarine Dihydroxylated Glucuronide [periplasm]

450. Glucuronate transport in via proton symport Etravarine Dihydroxylated Glucuronide, periplasmatic
   Etravarine Dihydroxylated Glucuronide [periplasm] + H+ [periplasm] => Etravarine Dihydroxylated Glucuronide [cytosol] + H+ [cytosol]